SRR9222326.asm1 (Gibbons-Lab/2021_microbiome_course_data): Folate biosynthesis
Organism: an organism or community that the file does not name
6 reactions and 3 genes.
The model file names no subsystems; reactions are grouped by the subsystem or pathway that their identifiers have in BiGG, VMH, KEGG or MetaCyc, so a group may be only a fragment of its pathway.

reaction | equation | compartment | EC | gene rule | PMID
DACL | 4-aminobenzoate-glutamate + H2O + H+ ⇌ 4-Aminobenzoate + D-Glutamate | cytosol | - | - | -
DHPS: Dihydropteroate synthase | 2 Amino 4 hydroxy 6 hydroxymethyl 7 8 dihydropteridine + 4-Aminobenzoate → Dihydropteroate + H2O | cytosol | - | k141_18_35 | -
DHFOR: Dihydrofolate:NAD+ oxidoreductase | Folate + H+ + NADH → 7,8-Dihydrofolate + NAD+ | cytosol | 1.5.1.3 | k141_127_96 | -
DHNPA_1: Dihydroneopterin aldolase | Dihydroneopterin → 2 Amino 4 hydroxy 6 hydroxymethyl 7 8 dihydropteridine + Glycolaldehyde | cytosol | - | k141_68_45 | -
THFOR1: 5,6,7,8-Tetrahydrofolate:NAD+ oxidoreductase | Folate + 2 H+ + 2 NADH → 2 NAD+ + 5,6,7,8-Tetrahydrofolate | cytosol | 1.5.1.3 | k141_127_96 | -
THFOR2: 5,6,7,8-Tetrahydrofolate:NADP+ oxidoreductase | Folate + 2 H+ + 2 NADPH → 2 NADP+ + 5,6,7,8-Tetrahydrofolate | cytosol | 1.5.1.3 | k141_127_96 | -

Genes: k141_127_96, k141_68_45, k141_18_35